filtered-Reactions.tbl (DriesClose/Validation-PaRMMoSaHN): pentose phosphate pathway (non-oxidative branch) II
Organism: an organism or community that the file does not name
8 reactions and 4 genes.

1. diphosphate:D-fructose-6-phosphate 1-phosphotransferase (rxn00551_c0), EC 2.7.1.90
   PPi + D-fructose-6-phosphate -> H+ + Phosphate + D-fructose-1,6-bisphosphate  (cytosol)
   Genes: BPNJPA_13840

2. D-fructose-1,6-bisphosphate D-glyceraldehyde-3-phosphate-lyase (glycerone-phosphate-forming) (rxn00786_c0), EC 4.1.2.13, 4.1.2.7
   D-fructose-1,6-bisphosphate <-> Glycerone-phosphate + Glyceraldehyde3-phosphate  (cytosol)
   Genes: BPNJPA_01230 or BPNJPA_12325

3. Sedoheptulose 1,7-bisphosphate D-glyceraldehyde-3-phosphate-lyase (rxn01334_c0), EC 4.1.2.13, 4.1.2.7
   Sedoheptulose 1,7-bisphosphate <-> Glycerone-phosphate + D-Erythrose4-phosphate  (cytosol)
   Genes: BPNJPA_01230 or BPNJPA_12325

4. D-Fructose 1-phosphate D-glyceraldehyde-3-phosphate-lyase (rxn01870_c0), EC 4.1.2.13, 4.1.2.7
   D-fructose-1-phosphate <-> Glycerone-phosphate + D-Glyceraldehyde  (cytosol)
   Genes: BPNJPA_01230 or BPNJPA_12325

5. beta-D-fructose-1,6-bisphosphate D-glyceraldehyde-3-phosphate-lyase (glycerone-phosphate-forming) (rxn15116_c0), EC 4.1.2.13, 4.1.2.7
   1,6-di-O-phosphonato-beta-D-fructofuranose <-> Glycerone-phosphate + Glyceraldehyde3-phosphate  (cytosol)
   Genes: BPNJPA_01230 or BPNJPA_12325

6. D-Ribulose-5-phosphate 3-epimerase (rxn01116_c0), EC 5.1.3.1
   D-Ribulose5-phosphate <-> D-Xylulose5-phosphate  (cytosol)
   Genes: BPNJPA_04385

7. diphosphate:beta-D-fructose-6-phosphate 1-phosphotransferase (rxn15298_c0), EC 2.7.1.90
   PPi + 6-O-phosphonato-beta-D-fructofuranose -> H+ + Phosphate + 1,6-di-O-phosphonato-beta-D-fructofuranose  (cytosol)
   Genes: BPNJPA_13840

8. Ribulose Phosphate 3 Epimerase (rxn33862_c0), EC 5.1.3.1
   L-ribulose-5-phosphate <-> L-Xylulose 5-phosphate  (cytosol)
   Genes: BPNJPA_04385